One subsystem of Collinsella_aerofaciens (ChildrenGutMicrobialGEMs), a genome-scale metabolic model of Collinsella aerofaciens: 7 reactions.

1. L-tryptophan:oxygen 2,3-oxidoreductase (decyclizing), EC 1.13.11.11
   O2 + L-Tryptophan → N-Formylkynurenine  (cyrosol)
   Genes: unknown gene

2. N-Formyl-L-kynurenine amidohydrolase, EC 3.5.1.9
   H2O + N-Formylkynurenine → H+ + Formate + L-Kynurenine  (cyrosol)
   Genes: unknown gene

3. L-Kynurenine,NADPH:oxygen oxidoreductase (3-hydroxylating), EC 1.14.13.9
   H+ + NADPH + O2 + L-Kynurenine → H2O + NADP + 3-Hydroxy-L-kynurenine  (cyrosol)
   Genes: unknown gene

4. 3-Hydroxy-L-kynurenine hydrolase, EC 3.7.1.3
   H2O + 3-Hydroxy-L-kynurenine → H+ + L-Alanine + 3-Hydroxyanthranilate  (cyrosol)
   Genes: unknown gene

5. 3-Hydroxyanthranilate:oxygen 3,4-oxidoreductase (decyclizing), EC 1.13.11.6
   O2 + 3-Hydroxyanthranilate → H+ + 2-Amino-3-carboxymuconate semialdehyde  (cyrosol)
   Genes: unknown gene

6. rxn02989
   2-Amino-3-carboxymuconate semialdehyde → H2O + Quinolinate  (cyrosol)
   Genes: unknown gene

7. L-Kynurenine hydrolase, EC 3.7.1.3
   H2O + L-Kynurenine → H+ + L-Alanine + Anthranilate  (cyrosol)
   Genes: unknown gene

Subsystem: Tryptophan metabolism